One subsystem of filtered-Reactions.tbl (DriesClose/Validation-PaRMMoSaHN), a genome-scale metabolic model of an organism or community that the file does not name: 26 reactions and 5 genes.

1. Ethanol:NADP+ oxidoreductase, EC 1.1.1.2
   NADP + Ethanol <-> H+ + NADPH + Acetaldehyde  (cytosol)
   Genes: BPNJPA_10250

2. Glycerol:NAD+ oxidoreductase, EC 1.1.1.1
   NAD + Glycerol <-> H+ + NADH + D-Glyceraldehyde  (cytosol)
   Genes: BPNJPA_00280 or BPNJPA_00800 or BPNJPA_09320 or BPNJPA_12300

3. Glycerol:NADP+ oxidoreductase, EC 1.1.1.2
   NADP + Glycerol <-> H+ + NADPH + D-Glyceraldehyde  (cytosol)
   Genes: BPNJPA_00280 or BPNJPA_09320 or BPNJPA_10250 or BPNJPA_12300

4. Xylitol:NADP+ oxidoreductase, EC 1.1.1.21, 1.1.1.139
   NADP + Xylitol <-> H+ + NADPH + Xylose  (cytosol)
   Genes: BPNJPA_00280 or BPNJPA_09320 or BPNJPA_12300

5. L-Arabitol:NAD+ 1-oxidoreductase, EC 1.1.1.21, 1.1.1.139
   NAD + L-Lyxitol <-> H+ + NADH + L-Arabinose  (cytosol)
   Genes: BPNJPA_00280 or BPNJPA_09320 or BPNJPA_12300

6. L-Arabitol:NADP+ 1-oxidoreductase, EC 1.1.1.21, 1.1.1.139
   NADP + L-Lyxitol <-> H+ + NADPH + L-Arabinose  (cytosol)
   Genes: BPNJPA_00280 or BPNJPA_09320 or BPNJPA_12300

7. D-Glucitol:NADP+ 1-oxidoreductase, EC 1.1.1.21, 1.1.1.139
   NADP + Sorbitol <-> H+ + D-Glucose + NADPH  (cytosol)
   Genes: BPNJPA_00280 or BPNJPA_09320 or BPNJPA_12300

8. Propane-1,2-diol:NAD+ 1-oxidoreductase, EC 1.1.1.21, 1.1.1.139
   NADP + 1,2-Propanediol <-> H+ + NADPH + Lactaldehyde  (cytosol)
   Genes: BPNJPA_00280 or BPNJPA_09320 or BPNJPA_12300

9. Lactaldehyde:NAD+ 1-oxidoreductase, EC 1.1.1.21, 1.1.1.139
   NAD + Lactaldehyde <-> H+ + NADH + 2-Oxopropanal  (cytosol)
   Genes: BPNJPA_00280 or BPNJPA_09320 or BPNJPA_12300

10. (R)-Lactaldehyde:NAD+ oxidoreductase, EC 1.1.1.78
   NAD + D-Lactaldehyde <-> H+ + NADH + 2-Oxopropanal  (cytosol)
   Genes: BPNJPA_00280 or BPNJPA_09320 or BPNJPA_12300

11. indole-3-ethanol:NADP+ oxidoreductase, EC 1.1.1.2
   NADP + Tryptophol <-> H+ + NADPH + Indoleacetaldehyde  (cytosol)
   Genes: BPNJPA_10250

12. 6-Hydroxyhexanoate:NADP+ oxidoreductase, EC 1.1.1.2
   NADP + 6-Hydroxyhexanoate <-> H+ + NADPH + 6-Oxohexanoate  (cytosol)
   Genes: BPNJPA_10250

13. Alditol:NAD+ 1-oxidoreductase, EC 1.1.1.21, 1.1.1.139
   NAD + Alditol <-> H+ + NADH + Aldose  (cytosol)
   Genes: BPNJPA_00280 or BPNJPA_09320 or BPNJPA_12300

14. Alditol:NADP+ 1-oxidoreductase, EC 1.1.1.21, 1.1.1.139
   NADP + Alditol <-> H+ + NADPH + Aldose  (cytosol)
   Genes: BPNJPA_00280 or BPNJPA_09320 or BPNJPA_12300

15. galactitol:NAD+ 1-oxidoreductase, EC 1.1.1.21, 1.1.1.139
   H+ + NADH + Galactose <-> NAD + Dulcose  (cytosol)
   Genes: BPNJPA_00280 or BPNJPA_09320 or BPNJPA_12300

16. galactitol:NADP+ 1-oxidoreductase, EC 1.1.1.21, 1.1.1.139
   H+ + NADPH + Galactose <-> NADP + Dulcose  (cytosol)
   Genes: BPNJPA_00280 or BPNJPA_09320 or BPNJPA_12300

17. galactitol:NAD+ 1-oxidoreductase, EC 1.1.1.21, 1.1.1.139
   H+ + NADH + beta D-Galactose <-> NAD + Dulcose  (cytosol)
   Genes: BPNJPA_00280 or BPNJPA_09320 or BPNJPA_12300

18. galactitol:NADP+ 1-oxidoreductase, EC 1.1.1.21, 1.1.1.139
   H+ + NADPH + beta D-Galactose <-> NADP + Dulcose  (cytosol)
   Genes: BPNJPA_00280 or BPNJPA_09320 or BPNJPA_12300

19. xylitol:NADP+ oxidoreductase, EC 1.1.1.21, 1.1.1.139
   NADP + Xylitol <-> H+ + NADPH + alpha-D-Xylose  (cytosol)
   Genes: BPNJPA_00280 or BPNJPA_09320 or BPNJPA_12300

20. xylitol:NADP+ oxidoreductase, EC 1.1.1.21, 1.1.1.139
   NADP + Xylitol <-> H+ + NADPH + beta-D-Xylose  (cytosol)
   Genes: BPNJPA_00280 or BPNJPA_09320 or BPNJPA_12300

21. L-Arabitol:NAD+ 1-oxidoreductase, EC 1.1.1.21, 1.1.1.139
   NAD + L-Lyxitol <-> H+ + NADH + beta-L-Arabinose  (cytosol)
   Genes: BPNJPA_00280 or BPNJPA_09320 or BPNJPA_12300

22. L-Arabitol:NADP+ 1-oxidoreductase, EC 1.1.1.21, 1.1.1.139
   NADP + L-Lyxitol <-> H+ + NADPH + beta-L-Arabinose  (cytosol)
   Genes: BPNJPA_00280 or BPNJPA_09320 or BPNJPA_12300

23. L-Arabitol:NAD+ 1-oxidoreductase, EC 1.1.1.21, 1.1.1.139
   NAD + L-Lyxitol <-> H+ + NADH + alpha-L-Arabinose  (cytosol)
   Genes: BPNJPA_00280 or BPNJPA_09320 or BPNJPA_12300

24. L-Arabitol:NADP+ 1-oxidoreductase, EC 1.1.1.21, 1.1.1.139
   NADP + L-Lyxitol <-> H+ + NADPH + alpha-L-Arabinose  (cytosol)
   Genes: BPNJPA_00280 or BPNJPA_09320 or BPNJPA_12300

25. Propane-1,2-diol:NAD+ 1-oxidoreductase, EC 1.1.1.21, 1.1.1.139
   NADP + (2S)-propane-1,2-diol <-> H+ + NADPH + L-Lactaldehyde  (cytosol)
   Genes: BPNJPA_00280 or BPNJPA_09320 or BPNJPA_12300

26. Propane-1,2-diol:NAD+ 1-oxidoreductase, EC 1.1.1.21, 1.1.1.139
   NADP + (R)-1,2-Propanediol <-> H+ + NADPH + D-Lactaldehyde  (cytosol)
   Genes: BPNJPA_00280 or BPNJPA_09320 or BPNJPA_12300

Genes: BPNJPA_10250, BPNJPA_00280, BPNJPA_00800, BPNJPA_09320, BPNJPA_12300

Subsystem: detoxification of reactive carbonyls in chloroplasts